Porphyrin and chlorophyll metabolism in Coxiella burnetii RSA 493
Subsystem of Coxiella_burnetii_RSA_493_SEED_model (dengxiao01/model_contorl), a genome-scale metabolic model of Coxiella burnetii RSA 493. It holds 4 reactions and 4 genes.
The model file names no subsystems; reactions are grouped by the subsystem or pathway that their identifiers have in BiGG, VMH, KEGG or MetaCyc, so a group may be only a fragment of its pathway.

reaction | equation | compartment | EC | gene rule | PMID
mnxr134211c3 | protoporphyrin IX + Fe(2+) <=> 2 H(+) + Heme | cytoplasm | 4.99.1.1 | peg.41 | -
mnxr134798c3 | (2E,6E)-farnesyl diphosphate + Heme + H2O <=> diphosphate + hemeO | cytoplasm | 2.5.1.- | peg.947 | -
mnxr145079c3 | (S)-4-amino-5-oxopentanoate + NADP(+) + a tRNAglu <=> L-Glutamyl-tRNA-Glu + NADPH | cytoplasm | 1.2.1.70 | peg.1885 | -
mnxr145083c3 | ATP + L-glutamate + a tRNAglu => diphosphate + AMP + L-Glutamyl-tRNA-Glu | cytoplasm | 6.1.1.17, 6.1.1.24 | peg.195 | -